AGORA2 Escherichia coli 97 0003: Glycine, serine, alanine, and threonine metabolism
Organism: Escherichia coli 97 0003
21 reactions and 32 genes.

1. aspartate kinase, irreversible
   L-aspartate + ATP -> 4-Phospho-L-aspartate + ADP  (cytosol)
   Genes: 1005416.3.196.peg or 1005416.3.4832.peg or 1005416.3.4960.peg

2. aspartate-semialdehyde dehydrogenase, EC 1.2.1.11
   L-Aspartate 4-semialdehyde + NADP+ + phosphate <-> 4-Phospho-L-aspartate + H+ + NADPH  (cytosol)
   Genes: 1005416.3.4215_2.peg

3. choline dehydrogenase, EC 1.1.1.-, 1.1.1.1
   Choline + NAD+ -> betaine aldehyde + H+ + NADH  (cytosol)
   Genes: EC970003_RS21165 or (EC970003_RS15530 or EC970003_RS00020 or EC970003_RS21070 or EC970003_RS03705 or EC970003_RS23555)

4. betaine-aldehyde dehydrogenase, EC 1.2.1.8
   betaine aldehyde + H2O + NAD+ -> glycine betaine + 2 H+ + NADH  (cytosol)
   Genes: EC970003_RS21160

5. betaine-aldehyde dehydrogenase, EC 1.2.1.8
   betaine aldehyde + H2O + NADP+ -> glycine betaine + 2 H+ + NADPH  (cytosol)
   Genes: EC970003_RS21160

6. homoserine dehydrogenase (NADH), EC 1.1.1.3
   L-homoserine + NAD+ <-> L-Aspartate 4-semialdehyde + H+ + NADH  (cytosol)
   Genes: 1005416.3.196_1.peg or 1005416.3.4832_1.peg

7. homoserine dehydrogenase (NADPH), EC 1.1.1.3
   L-homoserine + NADP+ <-> L-Aspartate 4-semialdehyde + H+ + NADPH  (cytosol)
   Genes: 1005416.3.196.peg or 1005416.3.4832.peg

8. homoserine kinase, EC 2.7.1.39
   ATP + L-homoserine -> ADP + H+ + O-phosphonato-L-homoserine(2-)  (cytosol)
   Genes: 1005416.3.197_6.peg

9. Threonine Synthase, EC 4.2.3.1
   H2O + O-phosphonato-L-homoserine(2-) -> phosphate + L-threonine  (cytosol)
   Genes: 1005416.3.198.peg

10. Threonine aldolase
   L-threonine -> Acetaldehyde + Glycine  (cytosol)
   Genes: 1005416.3.1172.peg

11. glycine-cleavage complex, EC 1.4.4.2
   Glycine + H+ + Lipoylprotein -> S-Aminomethyldihydrolipoylprotein + CO2  (cytosol)
   Genes: EC970003_RS06885

12. glycine cleavage complex, EC 2.1.2.10
   S-Aminomethyldihydrolipoylprotein + 5,6,7,8-Tetrahydrofolate -> Dihydrolipolprotein + 5,10-Methylenetetrahydrofolate + Ammonium  (cytosol)
   Genes: (EC970003_RS06875 and EC970003_RS06880) or (EC970003_RS08770 or WP_001028610.1)

13. glycine-cleavage complex, EC 1.8.1.4
   Dihydrolipolprotein + NAD+ -> H+ + Lipoylprotein + NADH  (cytosol)
   Genes: EC970003_RS22255 or (EC970003_RS06885 and EC970003_RS06880) or (unknown gene and EC970003_RS06880 and unknown gene)

14. Glycine Hydroxymethyltransferase, Reversible, EC 2.1.2.1
   L-serine + 5,6,7,8-Tetrahydrofolate <-> Glycine + H2O + 5,10-Methylenetetrahydrofolate  (cytosol)
   Genes: 1005416.3.3377.peg

15. glycine C-acetyltransferase, EC 2.3.1.29
   Acetyl-CoA + Glycine <-> L-2-amino-3-oxobutanoic acid + CoA  (cytosol)
   Genes: 1005416.3.4452_4.peg

16. L-threonine dehydrogenase, EC 1.1.1.103
   NAD+ + L-threonine -> L-2-amino-3-oxobutanoic acid + H+ + NADH  (cytosol)
   Genes: 1005416.3.4451.peg

17. L-Threonine Deaminase, EC 4.3.1.19
   L-threonine -> 2-Oxobutanoate + Ammonium  (cytosol)
   Genes: 1005416.3.3963_2.peg or 1005416.3.4647_3.peg

18. O-carbamoyl-L-serine ammonia-lyase (decarboxylating; pyruvate-forming)
   H2O + H+ + O-Carbamoyl-L-serine <-> CO2 + 2 Ammonium + Pyruvate  (cytosol)
   Genes: WP_000626399.1

19. Phosphoserine Transaminase, EC 2.6.1.52
   3-phosphonatooxypyruvate(3-) + L-glutamate -> 2-Oxoglutarate + O-Phospho-L-serine  (cytosol)
   Genes: 1005416.3.1222_2.peg

20. Phosphoserine Phosphatase (L-Serine), EC 3.1.3.3
   H2O + O-Phospho-L-serine -> phosphate + L-serine  (cytosol)
   Genes: 1005416.3.179_4.peg

21. d_Serine deaminase, EC 4.3.1.18
   D-serine -> Ammonium + Pyruvate  (cytosol)
   Genes: EC970003_RS09570 or WP_000426437.1